Porphyrin and chlorophyll metabolism in Aliarcobacter butzleri RM4018
Subsystem of 367737.6 (emmamglass/PATHGENN), a genome-scale metabolic model of Aliarcobacter butzleri RM4018. It holds 17 reactions and 21 genes.
The model file names no subsystems; reactions are grouped by the subsystem or pathway that their identifiers have in BiGG, VMH, KEGG or MetaCyc, so a group may be only a fragment of its pathway.
Gene identifiers with a prefix, such as ncn:BZZ01_15460, appear to be sequence matches in KEGG and can belong to other species.

1. (S)-4-Amino-5-oxopentanoate 4,5-aminomutase, EC 5.4.3.8
   L-Glutamate1-semialdehyde <-> 5-Aminolevulinate  (cytosol)
   Genes: ncn:BZZ01_15460 or abu:Abu_1006

2. 5-Aminolevulinate hydro-lyase(adding 5-aminolevulinate and, EC 4.2.1.24
   2 5-Aminolevulinate -> 2 H2O + H+ + Porphobilinogen  (cytosol)
   Genes: abu:Abu_1238

3. (4-[2-carboxyethyl]-3-[carboxymethyl]pyrrol-2-yl)methyltransferase (hydrolysing), EC 2.5.1.61, 4.3.1.8
   4 Porphobilinogen + H2O -> 4 NH3 + Hydroxymethylbilane  (cytosol)
   Genes: abu:Abu_0283

4. Hydroxymethylbilane hydro-lyase(cyclizing), EC 4.2.1.75
   Hydroxymethylbilane <-> H2O + UroporphyrinogenIII  (cytosol)
   Genes: abu:Abu_1177

5. Uroporphyrinogen Methyltransferase, EC 2.1.1.107
   UroporphyrinogenIII + 2 S-Adenosyl-L-methionine <-> Precorrin 2 + 2 S-Adenosyl-homocysteine + H+  (cytosol)
   Genes: mfe:Mefer_0849 or abu:Abu_0365

6. S-Adenosyl-L-Methionine:Cobalt-Precorrin-5B (C1)-Methyltransferase, EC 2.1.1.195
   Cobalt-precorrin 5B + S-Adenosyl-L-methionine <-> Cobalt-precorrin 6 + S-Adenosyl-homocysteine + H+  (cytosol)
   Genes: pth:PTH_0951 or fpr:FP2_02770 or fpa:FPR_29210

7. Precorrin 5 <=> Precorrin 6X, EC 2.1.1.152
   Precorrin 5 + H2O + S-Adenosyl-L-methionine <-> Precorrin 6A + S-Adenosyl-homocysteine + Acetate + 2 H+  (cytosol)
   Genes: mbry:B1812_16085

8. Uroporphyrinogen Iii Decarboxylase, EC 4.1.1.37
   4 H+ + UroporphyrinogenIII -> 4 CO2 + CoproporphyrinogenIII  (cytosol)
   Genes: abu:Abu_1786

9. Coproporphyrinogen-Iii:S-Adenosyl-L-Methionine Oxidoreductase(Decarboxylating), EC 1.3.98.3, 1.3.99.22
   CoproporphyrinogenIII + 2 S-Adenosyl-L-methionine <-> 2 L-Methionine + ProtoporphyrinogenIX + 2 5'-Deoxyadenosine + 2 CO2  (cytosol)
   Genes: abu:Abu_1197 or cil:EG358_04210 or abu:Abu_1245

10. CobT, EC 2.4.2.21
   Dimethylbenzimidazole + Nicotinate ribonucleotide <-> alpha-Ribazole 5'-phosphate + H+ + Niacin  (cytosol)
   Genes: bpl:BURPS1106A_1037

11. Anaerobic Cobalt Chelatase, EC 4.99.1.3
   Co2+ + Sirohydrochlorin <-> Cobalt-precorrin 2 + 2 H+  (cytosol)
   Genes: arc:ABLL_1526 or kal:KALB_1452

12. RXN-10642, EC 4.1.1.37
   UroporphyrinogenI + 4 H+ -> CoproporphyrinogenI + 4 CO2  (cytosol)
   Genes: abu:Abu_1786

13. rxn04413, EC 2.7.1.156
   Adenosyl cobinamide + GTP <-> Adenosyl cobinamide phosphate + GDP + H+  (cytosol)
   Genes: abu:Abu_2182

14. Adenosyl cobinamide phosphate guanyltransferase, EC 2.7.7.62
   GTP + Adenosyl cobinamide phosphate <-> Adenosylcobinamide-GDP + PPi  (cytosol)
   Genes: abu:Abu_2182

15. Cobs, EC 2.7.8.26
   alpha-Ribazole + Adenosylcobinamide-GDP <-> Calomide + H+ + GMP  (cytosol)
   Genes: abu:Abu_2181

16. Adenosyl cobinamide kinase, EC 2.7.1.156
   Adenosyl cobinamide + ATP <-> Adenosyl cobinamide phosphate + ADP + H+  (cytosol)
   Genes: abu:Abu_2182

17. FCLT, EC 4.99.1.1
   Protoporphyrin + Fe2+ <-> Heme + 2 H+  (cytosol)
   Genes: abu:Abu_0550

Genes: abu:Abu_1197, cil:EG358_04210, abu:Abu_1245, mfe:Mefer_0849, abu:Abu_0365, ncn:BZZ01_15460, abu:Abu_1006, bpl:BURPS1106A_1037, pth:PTH_0951, fpr:FP2_02770, fpa:FPR_29210, arc:ABLL_1526, kal:KALB_1452, abu:Abu_1177, mbry:B1812_16085, abu:Abu_0283, abu:Abu_1786, abu:Abu_2182, abu:Abu_0550, abu:Abu_1238, abu:Abu_2181